# Cardiolipin Biosynthesis CL(a-13:0/a-13:0/i-16:0/i-15:0)[rac] (SMP0356345)

Organism: Homo sapiens
Category: Metabolite Pathway / Metabolic

## Reactions among these elements
1. Dihydroxyacetone phosphate + NADH => Glycerol 3-phosphate + NAD; catalyst: Glycerol-3-phosphate dehydrogenase [NAD(+)], cytoplasmic (GPD1)
2. Anteisotridecanoyl-CoA + Glycerol 3-phosphate => Coenzyme A + LysoPA(a-13:0/0:0); catalyst: Glycerol-3-phosphate acyltransferase (GPAM)
3. LysoPA(a-13:0/0:0) + Anteisotridecanoyl-CoA => PA(a-13:0/a-13:0) + Coenzyme A; catalyst: 1-Acyl-sn-glycerol-3-phosphate acyltransferase epsilon (AGPAT5)
4. Cytidine triphosphate + PA(a-13:0/a-13:0) => Pyrophosphate + CDP-DG(a-13:0/a-13:0); catalyst: Phosphatidate cytidylyltransferase 2 (CDS2)
5. CDP-DG(a-13:0/a-13:0) + Glycerol 3-phosphate => PGP(a-13:0/a-13:0) + Cytidine monophosphate; catalyst: CDP-diacylglycerol--glycerol-3-phosphate 3-phosphatidyltransferase, mitochondrial (PGS1)

## Proteins
Glycerol-3-phosphate dehydrogenase [NAD(+)], cytoplasmic (GPD1, P21695); 1-Acyl-sn-glycerol-3-phosphate acyltransferase epsilon (AGPAT5, Q9NUQ2); Phosphatidate cytidylyltransferase 2 (CDS2, O95674); CDP-diacylglycerol--glycerol-3-phosphate 3-phosphatidyltransferase, mitochondrial (PGS1, Q32NB8); Phosphatidylglycerophosphatase and protein-tyrosine phosphatase 1 (PTPMT1, Q8WUK0); Cardiolipin synthase (CRLS1, Q9UJA2); Glycerol-3-phosphate acyltransferase

## Genes in the diagram
GPAM

## Metabolites
Anteisotridecanoyl-CoA; CDP-DG(a-13:0/a-13:0); CDP-DG(i-16:0/i-15:0); Coenzyme A; Cytidine monophosphate; Cytidine triphosphate; Dihydroxyacetone phosphate; Glycerol 3-phosphate; Hydrogen Ion; LysoPA(a-13:0/0:0); NAD; NADH; PA(a-13:0/a-13:0); PG(16:0/16:0); PGP(a-13:0/a-13:0); Phosphate; Pyrophosphate; Water

## Description
Cardiolipin (CL) is an important component of the inner mitochondrial membrane where it constitutes about 20% of the total lipid composition. It is essential for the optimal function of numerous enzymes that are involved in mitochondrial energy metabolism (Wikipedia). Cardiolipin biosynthesis occurs mainly in the mitochondria, but there also exists an alternative synthesis route for CDP-diacylglycerol that takes place in the endoplasmic reticulum. This second route may supplement this pathway. All membrane-localized enzymes are coloured dark green in the image. First, dihydroxyacetone phosphate (or glycerone phosphate) from glycolysis is used by the cytosolic enzyme glycerol-3-phosphate dehydrogenase [NAD(+)] to synthesize sn-glycerol 3-phosphate. Second, the mitochondrial outer membrane enzyme glycerol-3-phosphate acyltransferase esterifies an acyl-group to the sn-1 position of sn-glycerol 3-phosphate to form 1-acyl-sn-glycerol 3-phosphate (lysophosphatidic acid or LPA). Third, the enzyme 1-acyl-sn-glycerol-3-phosphate acyltransferase converts LPA into phosphatidic acid (PA or 1,2-diacyl-sn-glycerol 3-phosphate) by esterifying an acyl-group to the sn-2 position of the glycerol backbone. PA is then transferred to the inner mitochondrial membrane to continue cardiolipin synthesis. Fourth, magnesium-dependent phosphatidate cytidylyltransferase catalyzes the conversion of PA into CDP-diacylglycerol. Fifth, CDP-diacylglycerol--glycerol-3-phosphate 3-phosphatidyltransferase synthesizes phosphatidylglycerophosphate (PGP). Sixth, phosphatidylglycerophosphatase and protein-tyrosine phosphatase dephosphorylates PGP to form phosphatidylglycerol (PG). Last, cardiolipin synthase catalyzes the synthesis of cardiolipin by transferring a phosphatidyl group from a second CDP-diacylglycerol to PG. It requires a divalent metal cation cofactor.

## References
PMID 16678169, PMID 21173190, PMID 22409430, PMID 16460752, PMID 24549054, PMID 7772607, PMID 14702039, PMID 17974005